Glycerophospholipid metabolism in Bacteroides vulgatus ERR2221256
Subsystem of AGORA2 Bacteroides vulgatus ERR2221256, a genome-scale metabolic model of Bacteroides vulgatus ERR2221256, version 2.01. It holds 104 reactions and 12 genes.

reaction | equation | compartment | EC | gene rule | PMID
1-tetradecanoyl-sn-glycerol 3-phosphate O-acyltransferase (n-C12:0) | 1-acyl-sn-glycerol 3-phosphate(2-) + Dodecanoyl-ACP (n-C12:0ACP) -> acyl carrier protein + 1,2-didodecanoyl-sn-glycerol 3-phosphate | cytosol | 2.3.1.51 | ERR2221256.contigs.RAST.CDS.3439 | -
2-methylbutanoyl-CoA[acyl-carrier-protein] transferase | 2-methylbutanoyl-CoA(4-) + acyl carrier protein <-> 2-methylbutanoyl-ACP,2-methylbutyryl-ACP + Coenzyme A | cytosol | 2.3.1.180 | ERR2221256.contigs.RAST.CDS.4340 | -
14-methyl-hexa-decanoyl-ACP[acyl-carrier-protein] transferase | 14-methyl-hexa-decanoyl-ACP + Coenzyme A <-> acyl carrier protein + fa12coa,Anteiso-C17:0 CoA Anteisoheptadecanoyl-CoA | cytosol | 2.3.1.180 | ERR2221256.contigs.RAST.CDS.4340 | -
12-methyl-tetra-decanoyl-ACP[acyl-carrier-protein] transferase | 12-methyl-tetra-decanoyl-ACP + Coenzyme A <-> acyl carrier protein + fa4coa,Anteiso-C15:0 CoA Anteisopentadecanoyl-CoA | cytosol | 2.3.1.180 | ERR2221256.contigs.RAST.CDS.4340 | -
2-methylpropionyl-CoA[acyl-carrier-protein] transferase | acyl carrier protein + isobutyryl-CoA(4-) <-> 2-methylpropionyl-ACP,isobutyryl-ACP + Coenzyme A | cytosol | 2.3.1.180 | ERR2221256.contigs.RAST.CDS.4340 | -
14-methyl-pentadecanoyl-ACP[acyl-carrier-protein] transferase | 14-methyl-pentadecanoyl-ACP + Coenzyme A <-> acyl carrier protein + fa6coa,Iso-C16:0 CoA Isohexadecanoyl-CoA | cytosol | 2.3.1.180 | ERR2221256.contigs.RAST.CDS.4340 | -
15-methyl-hexa-decanoyl-ACP[acyl-carrier-protein] transferase | 15-methyl-hexa-decanoyl-ACP + Coenzyme A <-> acyl carrier protein + fa11coa, Iso-C17:0 CoA Isoheptadecanoyl-CoA | cytosol | 2.3.1.180 | ERR2221256.contigs.RAST.CDS.4340 | -
13-methyl-tetra-decanoyl-ACP[acyl-carrier-protein] transferase | 13-methyl-tetra-decanoyl-ACP + Coenzyme A <-> acyl carrier protein + fa3coa,Iso-C15:0 CoA Isopentadecanoyl-CoA | cytosol | 2.3.1.180 | ERR2221256.contigs.RAST.CDS.4340 | -
12-methyl-tridecanoyl-ACP[acyl-carrier-protein] transferase | 12-methyl-tridecanoyl-ACP + Coenzyme A <-> acyl carrier protein + fa1coa,Iso-C14:0 CoA Isotetradecanoyl-CoA | cytosol | 2.3.1.180 | ERR2221256.contigs.RAST.CDS.4340 | -
3-methylbutanoyl-CoA[acyl-carrier-protein] transferase | acyl carrier protein + Isovaleryl-CoA <-> 3-methylbutanoyl-ACP,isovaleryl-ACP + Coenzyme A | cytosol | 2.3.1.180 | ERR2221256.contigs.RAST.CDS.4340 | -
hexadecanoyl-ACP[acyl-carrier-protein] transferase | Coenzyme A + Palmitoyl-ACP (n-C16:0ACP) <-> acyl carrier protein + Palmitoyl-CoA (n-C16:0CoA) | cytosol | 2.3.1.180 | ERR2221256.contigs.RAST.CDS.4340 | -
stearyl-ACP[acyl-carrier-protein] transferase | Coenzyme A + Octadecanoyl-ACP (n-C18:0ACP) <-> acyl carrier protein + Stearoyl-CoA (n-C18:0CoA) | cytosol | 2.3.1.180 | ERR2221256.contigs.RAST.CDS.4340 | -
tetradecanoyl-ACP[acyl-carrier-protein] transferase | Coenzyme A + Myristoyl-ACP (n-C14:0ACP) <-> acyl carrier protein + Tetradecanoyl-CoA (n-C14:0CoA) | cytosol | 2.3.1.180 | ERR2221256.contigs.RAST.CDS.4340 | -
myristoyl-1-acylglycerol-3-phosphate O-acyltransferase | 1-tetradecanoyl-sn-glycerol 3-phosphate + Tetradecanoyl-CoA (n-C14:0CoA) -> Coenzyme A + 1,2-ditetradecanoyl-sn-glycerol 3-phosphate | cytosol | 2.3.1.51 | ERR2221256.contigs.RAST.CDS.3439 | -
CDP-diacylglycerol synthetase (n-C14:0) | CTP + proton + 1,2-ditetradecanoyl-sn-glycerol 3-phosphate -> CDP-1,2-ditetradecanoylglycerol + Diphosphate | cytosol | 2.7.7.41 | ERR2221256.contigs.RAST.CDS.2908 | -
Phosphatidylserine syntase (n-C14:0) | CDP-1,2-ditetradecanoylglycerol + L-serine -> CMP + proton + phosphatidylserine (ditetradecanoyl, n-C14:0) | cytosol | 2.7.8.8 | ERR2221256.contigs.RAST.CDS.4427 | -
Phosphatidylserine decarboxylase (n-C14:0) | proton + phosphatidylserine (ditetradecanoyl, n-C14:0) -> Carbon dioxide + phosphatidylethanolamine (ditetradecanoyl, n-C14:0) | cytosol | 4.1.1.65 | ERR2221256.contigs.RAST.CDS.4428 | -
stearoyl-1-acylglycerol-3-phosphate O-acyltransferase | 1-octadecanoyl-sn-glycerol 3-phosphate + Stearoyl-CoA (n-C18:0CoA) -> Coenzyme A + 1,2-dioctadecanoyl-sn-glycerol 3-phosphate | cytosol | 2.3.1.51 | ERR2221256.contigs.RAST.CDS.3439 | -
CDP-diacylglycerol synthetase (n-C18:0) | CTP + proton + 1,2-dioctadecanoyl-sn-glycerol 3-phosphate -> CDP-1,2-dioctadecanoylglycerol + Diphosphate | cytosol | 2.7.7.41 | ERR2221256.contigs.RAST.CDS.2908 | -
Phosphatidylglycerol synthase (n-C18:0) | CDP-1,2-dioctadecanoylglycerol + Glycerol 3-phosphate -> CMP + proton + Phosphatidylglycerophosphate (dioctadecanoyl, n-C18:0) | cytosol | 2.7.8.5 | - | -
phosphatidylglycerol phosphate phosphatase (n-C18:0) | Water + Phosphatidylglycerophosphate (dioctadecanoyl, n-C18:0) -> Phosphatidylglycerol (dioctadecanoyl, n-C18:0) + hydrogenphosphate | cytosol | 3.1.3.27 | - | -
stearoyl-cardiolipin synthase | 2 Phosphatidylglycerol (dioctadecanoyl, n-C18:0) <-> cardiolipin (tetraoctadecanoyl, n-C18:0) + Glycerol | cytosol | 2.7.8.- | ERR2221256.contigs.RAST.CDS.1243 or ERR2221256.contigs.RAST.CDS.3622 | -
myristoyl-cardiolipin synthase | 2 Phosphatidylglycerol (ditetradecanoyl, n-C14:0) <-> cardiolipin (tetratetradecanoyl, n-C14:0) + Glycerol | cytosol | 2.7.8.- | ERR2221256.contigs.RAST.CDS.3622 or ERR2221256.contigs.RAST.CDS.1243 | -
palmitoyl-cardiolipin synthase | 2 Phosphatidylglycerol (dihexadecanoyl, n-C16:0) <-> cardiolipin (tetrahexadecanoyl, n-C16:0) + Glycerol | cytosol | 2.7.8.- | ERR2221256.contigs.RAST.CDS.1243 or ERR2221256.contigs.RAST.CDS.3622 | -
anteisopentadecanoyl-cardiolipin synthase | 2 Phosphatidylglycerol (12-methyl-tetradecanoyl, anteiso-C15) <-> cardiolipin (12-methyl-tetradecanoyl, anteiso-C15) + Glycerol | cytosol | 2.7.8.- | ERR2221256.contigs.RAST.CDS.3622 or ERR2221256.contigs.RAST.CDS.1243 | -
anteisoheptadecanoyl-cardiolipin synthase | 2 Phosphatidylglycerol (14-methyl-hexadecanoyl, anteiso-C17) <-> cardiolipin (14-methyl-hexadecanoyl, anteiso-C17) + Glycerol | cytosol | 2.7.8.- | ERR2221256.contigs.RAST.CDS.3622 or ERR2221256.contigs.RAST.CDS.1243 | -
isotetradecanoyl-cardiolipin synthase | 2 Phosphatidylglycerol (12-methyltridecanoyl, iso-C14) <-> cardiolipin (12-methyl-tridecanoyl, iso-C14) + Glycerol | cytosol | 2.7.8.- | ERR2221256.contigs.RAST.CDS.3622 or ERR2221256.contigs.RAST.CDS.1243 | -
isopentadecanoyl-cardiolipin synthase | 2 Phosphatidylglycerol (13-methyltetradecanoyl, iso-C15) <-> cardiolipin (13-methyl-tetradecanoyl, iso-C15) + Glycerol | cytosol | 2.7.8.- | ERR2221256.contigs.RAST.CDS.3622 or ERR2221256.contigs.RAST.CDS.1243 | -
isohexadecanoyl-cardiolipin synthase | 2 Phosphatidylglycerol (14-methylpentadecanoyl, iso-C16) <-> cardiolipin (14-methyl-pentadecanoyl, iso-C16) + Glycerol | cytosol | 2.7.8.- | ERR2221256.contigs.RAST.CDS.1243 or ERR2221256.contigs.RAST.CDS.3622 | -
isoheptadecanoyl-cardiolipin synthase | 2 Phosphatidylglycerol (15-methyl-hexadecanoyl, iso-C17) <-> cardiolipin (15-methyl-hexadecanoyl, iso-C17) + Glycerol | cytosol | 2.7.8.- | ERR2221256.contigs.RAST.CDS.1243 or ERR2221256.contigs.RAST.CDS.3622 | -
Phosphatidylserine syntase (n-C18:0) | CDP-1,2-dioctadecanoylglycerol + L-serine -> CMP + proton + phosphatidylserine (dioctadecanoyl, n-C18:0) | cytosol | 2.7.8.8 | ERR2221256.contigs.RAST.CDS.4427 | -
Phosphatidylserine decarboxylase (n-C18:0) | proton + phosphatidylserine (dioctadecanoyl, n-C18:0) -> Carbon dioxide + phosphatidylethanolamine (dioctadecanoyl, n-C18:0) | cytosol | 4.1.1.65 | ERR2221256.contigs.RAST.CDS.4428 | -
palmitoyl-1-acylglycerol-3-phosphate O-acyltransferase | 1-hexadecanoyl-sn-glycerol 3-phosphate + Palmitoyl-CoA (n-C16:0CoA) -> Coenzyme A + 1,2-dihexadecanoyl-sn-glycerol 3-phosphate | cytosol | 2.3.1.51 | ERR2221256.contigs.RAST.CDS.3439 | -
CDP-diacylglycerol synthetase (n-C16:0) | CTP + proton + 1,2-dihexadecanoyl-sn-glycerol 3-phosphate -> CDP-1,2-dihexadecanoylglycerol + Diphosphate | cytosol | 2.7.7.41 | ERR2221256.contigs.RAST.CDS.2908 | -
Phosphatidylserine syntase (n-C16:0) | CDP-1,2-dihexadecanoylglycerol + L-serine -> CMP + proton + phosphatidylserine (dihexadecanoyl, n-C16:0) | cytosol | 2.7.8.8 | ERR2221256.contigs.RAST.CDS.4427 | -
Phosphatidylserine decarboxylase (n-C16:0) | proton + phosphatidylserine (dihexadecanoyl, n-C16:0) -> Carbon dioxide + phosphatidylethanolamine (dihexadecanoyl, n-C16:0) | cytosol | 4.1.1.65 | ERR2221256.contigs.RAST.CDS.4428 | -
isotetradecanoyl-1-acylglycerol-3-phosphate O-acyltransferase | 1-isotetradecanoyl-sn-glycerol 3-phosphate (12-methyl-tridecanoyl, iso-C14) + fa1coa,Iso-C14:0 CoA Isotetradecanoyl-CoA -> Coenzyme A + proton + 1,2-diisotetradecanoyl-sn-glycerol 3-phosphate (12-methyl-tridecanoyl, iso-C14) | cytosol | 2.3.1.51 | ERR2221256.contigs.RAST.CDS.3439 | -
isotetradecanoyl-phosphatidate cytidylyltransferase | CTP + proton + 1,2-diisotetradecanoyl-sn-glycerol 3-phosphate (12-methyl-tridecanoyl, iso-C14) -> CDP-1,2-diisotetradecanoylglycerol (12-methyl-tridecanoyl, iso-C14) + Diphosphate | cytosol | 2.7.7.41 | ERR2221256.contigs.RAST.CDS.2908 | -
isotetradecanoyl-CDPdiacylglycerol-serine O-phosphatidyltransferase | CDP-1,2-diisotetradecanoylglycerol (12-methyl-tridecanoyl, iso-C14) + L-serine -> CMP + proton + Phosphatidylserine (12-methyl-tridecanoyl, iso-C14) | cytosol | 2.7.8.8 | ERR2221256.contigs.RAST.CDS.4427 | -
isotetradecanoyl-phosphatidylserine decarboxylase | proton + Phosphatidylserine (12-methyl-tridecanoyl, iso-C14) -> Carbon dioxide + Phosphatidylethanolamine (12-methyl-tridecanoyl, iso-C14) | cytosol | 4.1.1.65 | ERR2221256.contigs.RAST.CDS.4428 | -
isopentadecanoyl-1-acylglycerol-3-phosphate O-acyltransferase | 1-isopentadecanoyl-sn-glycerol 3-phosphate (13-methyl-tetradecanoyl, iso-C15) + fa3coa,Iso-C15:0 CoA Isopentadecanoyl-CoA -> Coenzyme A + proton + 1,2-diisopentadecanoyl-sn-glycerol 3-phosphate (13-methyl-tetradecanoyl, iso-C15) | cytosol | 2.3.1.51 | ERR2221256.contigs.RAST.CDS.3439 | -
isopentadecanoyl-phosphatidate cytidylyltransferase | CTP + proton + 1,2-diisopentadecanoyl-sn-glycerol 3-phosphate (13-methyl-tetradecanoyl, iso-C15) -> CDP-1,2-diisopentadecanoylglycerol (13-methyl-tetradecanoyl, iso-C15) + Diphosphate | cytosol | 2.7.7.41 | ERR2221256.contigs.RAST.CDS.2908 | -
isopentadecanoyl-CDPdiacylglycerol-serine O-phosphatidyltransferase | CDP-1,2-diisopentadecanoylglycerol (13-methyl-tetradecanoyl, iso-C15) + L-serine -> CMP + proton + Phosphatidylserine (13-methyl-tetradecanoyl, iso-C15) | cytosol | 2.7.8.8 | ERR2221256.contigs.RAST.CDS.4427 | -
isopentadecanoyl-phosphatidylserine decarboxylase | proton + Phosphatidylserine (13-methyl-tetradecanoyl, iso-C15) -> Carbon dioxide + Phosphatidylethanolamine (13-methyl-tetradecanoyl, iso-C15) | cytosol | 4.1.1.65 | ERR2221256.contigs.RAST.CDS.4428 | -
isoheptadecanoyl-1-acylglycerol-3-phosphate O-acyltransferase | 1-isoheptadecanoyl-sn-glycerol 3-phosphate (15-methyl-hexadecanoyl, iso-C17) + fa11coa, Iso-C17:0 CoA Isoheptadecanoyl-CoA -> Coenzyme A + 1,2-diisoheptadecanoyl-sn-glycerol 3-phosphate (15-methyl-hexadecanoyl, iso-C17) | cytosol | 2.3.1.51 | ERR2221256.contigs.RAST.CDS.3439 | -
isoheptadecanoyl-phosphatidate cytidylyltransferase | CTP + proton + 1,2-diisoheptadecanoyl-sn-glycerol 3-phosphate (15-methyl-hexadecanoyl, iso-C17) -> CDP-1,2-diisoheptadecanoylglycerol (15-methyl-hexadecanoyl, iso-C17) + Diphosphate | cytosol | 2.7.7.41 | ERR2221256.contigs.RAST.CDS.2908 | -
isoheptadecanoyl-CDPdiacylglycerolsn-glycerol-3-phosphate 3-phosphatidyltransferase | CDP-1,2-diisoheptadecanoylglycerol (15-methyl-hexadecanoyl, iso-C17) + Glycerol 3-phosphate -> CMP + proton + Phosphatidylglycerophosphate (15-methyl-hexadecanoyl, iso-C17) | cytosol | 2.7.8.5 | - | -
isoheptadecanoyl-Phosphatidylglycerophosphate phosphohydrolase | Water + Phosphatidylglycerophosphate (15-methyl-hexadecanoyl, iso-C17) -> Phosphatidylglycerol (15-methyl-hexadecanoyl, iso-C17) + hydrogenphosphate | cytosol | 3.1.3.27 | - | -
isoheptadecanoyl-CDPdiacylglycerol-serine O-phosphatidyltransferase | CDP-1,2-diisoheptadecanoylglycerol (15-methyl-hexadecanoyl, iso-C17) + L-serine -> CMP + proton + Phosphatidylserine (15-methyl-hexadecanoyl, iso-C17) | cytosol | 2.7.8.8 | ERR2221256.contigs.RAST.CDS.4427 | -
isoheptadecanoyl-phosphatidylserine decarboxylase | proton + Phosphatidylserine (15-methyl-hexadecanoyl, iso-C17) -> Carbon dioxide + Phosphatidylethanolamine (15-methyl-hexadecanoyl, iso-C17) | cytosol | 4.1.1.65 | ERR2221256.contigs.RAST.CDS.4428 | -
isoheptadecanoyl-glycerol-3-phosphate O-acyltransferase | Glycerol 3-phosphate + fa11coa, Iso-C17:0 CoA Isoheptadecanoyl-CoA -> 1-isoheptadecanoyl-sn-glycerol 3-phosphate (15-methyl-hexadecanoyl, iso-C17) + Coenzyme A | cytosol | 2.3.1.15 | - | -
isohexadecanoyl-1-acylglycerol-3-phosphate O-acyltransferase | 1-isohexadecanoyl-sn-glycerol 3-phosphate (14-methyl-pentadecanoyl, iso-C16) + fa6coa,Iso-C16:0 CoA Isohexadecanoyl-CoA -> Coenzyme A + proton + 1,2-diisohexadecanoyl-sn-glycerol 3-phosphate (14-methyl-pentadecanoyl, iso-C16) | cytosol | 2.3.1.51 | ERR2221256.contigs.RAST.CDS.3439 | -
isohexadecanoyl-phosphatidate cytidylyltransferase | CTP + proton + 1,2-diisohexadecanoyl-sn-glycerol 3-phosphate (14-methyl-pentadecanoyl, iso-C16) -> CDP-1,2-diisohexadecanoylglycerol (14-methyl-pentadecanoyl, iso-C16) + Diphosphate | cytosol | 2.7.7.41 | ERR2221256.contigs.RAST.CDS.2908 | -
isohexadecanoyl-CDPdiacylglycerol-serine O-phosphatidyltransferase | CDP-1,2-diisohexadecanoylglycerol (14-methyl-pentadecanoyl, iso-C16) + L-serine -> CMP + proton + Phosphatidylserine (14-methyl-pentadecanoyl, iso-C16) | cytosol | 2.7.8.8 | ERR2221256.contigs.RAST.CDS.4427 | -
isohexadecanoyl-phosphatidylserine decarboxylase | proton + Phosphatidylserine (14-methyl-pentadecanoyl, iso-C16) -> Carbon dioxide + Phosphatidylethanolamine (14-methyl-pentadecanoyl, iso-C16) | cytosol | 4.1.1.65 | ERR2221256.contigs.RAST.CDS.4428 | -
anteisopentadecanoyl-1-acylglycerol-3-phosphate O-acyltransferase | 1-anteisopentadecanoyl-sn-glycerol 3-phosphate (12-methyl-tetradecanoyl, anteiso-C15) + fa4coa,Anteiso-C15:0 CoA Anteisopentadecanoyl-CoA -> Coenzyme A + proton + 1,2-dianteisopentadecanoyl-sn-glycerol 3-phosphate (12-methyl-tetradecanoyl, anteiso-C15) | cytosol | 2.3.1.51 | ERR2221256.contigs.RAST.CDS.3439 | -
anteisopentadecanoyl-phosphatidate cytidylyltransferase | CTP + proton + 1,2-dianteisopentadecanoyl-sn-glycerol 3-phosphate (12-methyl-tetradecanoyl, anteiso-C15) -> CDP-1,2-dianteisopentadecanoylglycerol (12-methyl-tetradecanoyl, anteiso-C15) + Diphosphate | cytosol | 2.7.7.41 | ERR2221256.contigs.RAST.CDS.2908 | -
anteisopentadecanoyl-CDPdiacylglycerol-serine O-phosphatidyltransferase | CDP-1,2-dianteisopentadecanoylglycerol (12-methyl-tetradecanoyl, anteiso-C15) + L-serine -> CMP + proton + Phosphatidylserine (12-methyl-tetradecanoyl, anteiso-C15) | cytosol | 2.7.8.8 | ERR2221256.contigs.RAST.CDS.4427 | -
anteisopentadecanoyl-phosphatidylserine decarboxylase | proton + Phosphatidylserine (12-methyl-tetradecanoyl, anteiso-C15) -> Carbon dioxide + Phosphatidylethanolamine (12-methyl-tetradecanoyl, anteiso-C15) | cytosol | 4.1.1.65 | ERR2221256.contigs.RAST.CDS.4428 | -
anteisoheptadecanoyl-1-acylglycerol-3-phosphate O-acyltransferase | 1-anteisoheptadecanoyl-sn-glycerol 3-phosphate (14-methyl-hexadecanoyl, anteiso-C17) + fa12coa,Anteiso-C17:0 CoA Anteisoheptadecanoyl-CoA -> Coenzyme A + 1,2-dianteisoheptadecanoyl-sn-glycerol 3-phosphate (14-methyl-hexadecanoyl, anteiso-C17) | cytosol | 2.3.1.51 | ERR2221256.contigs.RAST.CDS.3439 | -
anteisoheptadecanoyl-phosphatidate cytidylyltransferase | CTP + proton + 1,2-dianteisoheptadecanoyl-sn-glycerol 3-phosphate (14-methyl-hexadecanoyl, anteiso-C17) -> CDP-1,2-dianteisoheptadecanoylglycerol (14-methyl-hexadecanoyl, anteiso-C17) + Diphosphate | cytosol | 2.7.7.41 | ERR2221256.contigs.RAST.CDS.2908 | -
anteisoheptadecanoyl-CDPdiacylglycerolsn-glycerol-3-phosphate 3-phosphatidyltransferase | CDP-1,2-dianteisoheptadecanoylglycerol (14-methyl-hexadecanoyl, anteiso-C17) + Glycerol 3-phosphate -> CMP + proton + Phosphatidylglycerophosphate (14-methyl-hexadecanoyl, anteiso-C17) | cytosol | 2.7.8.5 | - | -
anteisoheptadecanoyl-Phosphatidylglycerophosphate phosphohydrolase | Water + Phosphatidylglycerophosphate (14-methyl-hexadecanoyl, anteiso-C17) -> Phosphatidylglycerol (14-methyl-hexadecanoyl, anteiso-C17) + hydrogenphosphate | cytosol | 3.1.3.27 | - | -
anteisoheptadecanoyl-CDPdiacylglycerol-serine O-phosphatidyltransferase | CDP-1,2-dianteisoheptadecanoylglycerol (14-methyl-hexadecanoyl, anteiso-C17) + L-serine -> CMP + proton + Phosphatidylserine (14-methyl-hexadecanoyl, anteiso-C17) | cytosol | 2.7.8.8 | ERR2221256.contigs.RAST.CDS.4427 | -
anteisoheptadecanoyl-phosphatidylserine decarboxylase | proton + Phosphatidylserine (14-methyl-hexadecanoyl, anteiso-C17) -> Carbon dioxide + Phosphatidylethanolamine (14-methyl-hexadecanoyl, anteiso-C17) | cytosol | 4.1.1.65 | ERR2221256.contigs.RAST.CDS.4428 | -
anteisoheptadecanoyl-glycerol-3-phosphate O-acyltransferase | fa12coa,Anteiso-C17:0 CoA Anteisoheptadecanoyl-CoA + Glycerol 3-phosphate -> 1-anteisoheptadecanoyl-sn-glycerol 3-phosphate (14-methyl-hexadecanoyl, anteiso-C17) + Coenzyme A | cytosol | 2.3.1.15 | - | -
CDP-diacylglycerol synthetase (n-C12:0) | CTP + proton + 1,2-didodecanoyl-sn-glycerol 3-phosphate -> CDP-1,2-didodecanoylglycerol + Diphosphate | cytosol | 2.7.7.41 | ERR2221256.contigs.RAST.CDS.2908 | -
Phosphatidylserine syntase (n-C12:0) | CDP-1,2-didodecanoylglycerol + L-serine -> CMP + proton + phosphatidylserine (didodecanoyl, n-C12:0) | cytosol | 2.7.8.8 | ERR2221256.contigs.RAST.CDS.4427 | -
Phosphatidylserine decarboxylase (n-C12:0) | proton + phosphatidylserine (didodecanoyl, n-C12:0) -> Carbon dioxide + phosphatidylethanolamine (didodecanoyl, n-C12:0) | cytosol | 4.1.1.65 | ERR2221256.contigs.RAST.CDS.4428 | -
1-tetradecanoyl-sn-glycerol 3-phosphate O-acyltransferase (n-C14:0) | 1-tetradecanoyl-sn-glycerol 3-phosphate + Myristoyl-ACP (n-C14:0ACP) -> acyl carrier protein + 1,2-ditetradecanoyl-sn-glycerol 3-phosphate | cytosol | 2.3.1.51 | ERR2221256.contigs.RAST.CDS.3439 | -
1-tetradec-7-enoyl-sn-glycerol 3-phosphate O-acyltransferase (n-C14:1) | 1-tetradec-7-enoyl-sn-glycerol 3-phosphate + cis-tetradec-7-enoyl-[acyl-carrier protein] (n-C14:1) -> acyl carrier protein + 1,2-ditetradec-7-enoyl-sn-glycerol 3-phosphate | cytosol | 2.3.1.51 | ERR2221256.contigs.RAST.CDS.3439 | -
CDP-diacylglycerol synthetase (n-C14:1) | CTP + proton + 1,2-ditetradec-7-enoyl-sn-glycerol 3-phosphate -> CDP-1,2-ditetradec-7-enoylglycerol + Diphosphate | cytosol | 2.7.7.41 | ERR2221256.contigs.RAST.CDS.2908 | -
Phosphatidylserine syntase (n-C14:1) | CDP-1,2-ditetradec-7-enoylglycerol + L-serine -> CMP + proton + phosphatidylserine (ditetradec-7-enoyl, n-C14:1) | cytosol | 2.7.8.8 | ERR2221256.contigs.RAST.CDS.4427 | -
Phosphatidylserine decarboxylase (n-C14:1) | proton + phosphatidylserine (ditetradec-7-enoyl, n-C14:1) -> Carbon dioxide + phosphatidylethanolamine (ditetradec-7-enoyl, n-C14:1) | cytosol | 4.1.1.65 | ERR2221256.contigs.RAST.CDS.4428 | -
1-hexadecanoyl-sn-glycerol 3-phosphate O-acyltransferase (n-C16:0) | 1-hexadecanoyl-sn-glycerol 3-phosphate + Palmitoyl-ACP (n-C16:0ACP) -> acyl carrier protein + 1,2-dihexadecanoyl-sn-glycerol 3-phosphate | cytosol | 2.3.1.51 | ERR2221256.contigs.RAST.CDS.3439 | -
1-hexadec-7-enoyl-sn-glycerol 3-phosphate O-acyltransferase (n-C16:1) | 1-hexadec-9-enoyl-sn-glycerol 3-phosphate + cis-hexadec-9-enoyl-[acyl-carrier protein] (n-C16:1) -> acyl carrier protein + 1,2-dihexadec-9-enoyl-sn-glycerol 3-phosphate | cytosol | 2.3.1.51 | ERR2221256.contigs.RAST.CDS.3439 | -
CDP-diacylglycerol synthetase (n-C16:1) | CTP + proton + 1,2-dihexadec-9-enoyl-sn-glycerol 3-phosphate -> CDP-1,2-dihexadec-9-enoylglycerol + Diphosphate | cytosol | 2.7.7.41 | ERR2221256.contigs.RAST.CDS.2908 | -
Phosphatidylserine syntase (n-C16:1) | CDP-1,2-dihexadec-9-enoylglycerol + L-serine -> CMP + proton + phosphatidylserine (dihexadec-9-enoyl, n-C16:1) | cytosol | 2.7.8.8 | ERR2221256.contigs.RAST.CDS.4427 | -
Phosphatidylserine decarboxylase (n-C16:1) | proton + phosphatidylserine (dihexadec-9-enoyl, n-C16:1) -> Carbon dioxide + phosphatidylethanolamine (dihexadec-9enoyl, n-C16:1) | cytosol | 4.1.1.65 | ERR2221256.contigs.RAST.CDS.4428 | -
1-octadec-7-enoyl-sn-glycerol 3-phosphate O-acyltransferase (n-C18:1) | 1-octadec-11-enoyl-sn-glycerol 3-phosphate + cis-octadec-11-enoyl-[acyl-carrier protein] (n-C18:1) -> acyl carrier protein + 1,2-dioctadec-11-enoyl-sn-glycerol 3-phosphate | cytosol | 2.3.1.51 | ERR2221256.contigs.RAST.CDS.3439 | -
CDP-diacylglycerol synthetase (n-C18:1) | CTP + proton + 1,2-dioctadec-11-enoyl-sn-glycerol 3-phosphate -> CDP-1,2-dioctadec-11-enoylglycerol + Diphosphate | cytosol | 2.7.7.41 | ERR2221256.contigs.RAST.CDS.2908 | -
Phosphatidylserine syntase (n-C18:1) | CDP-1,2-dioctadec-11-enoylglycerol + L-serine -> CMP + proton + phosphatidylserine (dioctadec-11-enoyl, n-C18:1) | cytosol | 2.7.8.8 | ERR2221256.contigs.RAST.CDS.4427 | -
Phosphatidylserine decarboxylase (n-C18:1) | proton + phosphatidylserine (dioctadec-11-enoyl, n-C18:1) -> Carbon dioxide + phosphatidylethanolamine (dioctadec-11-enoyl, n-C18:1) | cytosol | 4.1.1.65 | ERR2221256.contigs.RAST.CDS.4428 | -
diacylglycerol kinase (n-C12:0) | 1,2-Diacyl-sn-glycerol (didodecanoyl, n-C12:0) + ATP -> ADP + proton + 1,2-didodecanoyl-sn-glycerol 3-phosphate | cytosol | 2.7.1.107 | ERR2221256.contigs.RAST.CDS.4249 | -
diacylglycerol kinase (n-C14:0) | 1,2-Diacyl-sn-glycerol (ditetradecanoyl, n-C14:0) + ATP -> ADP + proton + 1,2-ditetradecanoyl-sn-glycerol 3-phosphate | cytosol | 2.7.1.107 | ERR2221256.contigs.RAST.CDS.4249 | -
diacylglycerol kinase (n-C14:1) | 1,2-Diacyl-sn-glycerol (ditetradec-7-enoyl, n-C14:1) + ATP -> ADP + proton + 1,2-ditetradec-7-enoyl-sn-glycerol 3-phosphate | cytosol | 2.7.1.107 | ERR2221256.contigs.RAST.CDS.4249 | -
diacylglycerol kinase (n-C16:0) | 1,2-Diacyl-sn-glycerol (dihexadecanoyl, n-C16:0) + ATP -> ADP + proton + 1,2-dihexadecanoyl-sn-glycerol 3-phosphate | cytosol | 2.7.1.107 | ERR2221256.contigs.RAST.CDS.4249 | -
diacylglycerol kinase (n-C16:1) | 1,2-Diacyl-sn-glycerol (dihexadec-9-enoyl, n-C16:1) + ATP -> ADP + proton + 1,2-dihexadec-9-enoyl-sn-glycerol 3-phosphate | cytosol | 2.7.1.107 | ERR2221256.contigs.RAST.CDS.4249 | -
diacylglycerol kinase (n-C18:0) | 1,2-Diacyl-sn-glycerol (dioctadecanoyl, n-C18:0) + ATP -> ADP + proton + 1,2-dioctadecanoyl-sn-glycerol 3-phosphate | cytosol | 2.7.1.107 | ERR2221256.contigs.RAST.CDS.4249 | -
diacylglycerol kinase (n-C18:1) | 1,2-Diacyl-sn-glycerol (dioctadec-11-enoyl, n-C18:1) + ATP -> ADP + proton + 1,2-dioctadec-11-enoyl-sn-glycerol 3-phosphate | cytosol | 2.7.1.107 | ERR2221256.contigs.RAST.CDS.4249 | -
Glycerophosphodiester Phosphodiesterase (Glycerophosphocholine) | sn-Glycero-3-phosphocholine + Water -> Choline + Glycerol 3-phosphate + proton | cytosol | 3.1.4.2, 3.1.4.46 | ERR2221256.contigs.RAST.CDS.3757 | -
glycerol-3-phosphate acyltransferase (C18:0) | Glycerol 3-phosphate + Octadecanoyl-ACP (n-C18:0ACP) -> 1-octadecanoyl-sn-glycerol 3-phosphate + acyl carrier protein | cytosol | 2.3.1.15 | - | -
1-octadecanoyl-sn-glycerol 3-phosphate O-acyltransferase (n-C18:0) | 1-octadecanoyl-sn-glycerol 3-phosphate + Octadecanoyl-ACP (n-C18:0ACP) -> acyl carrier protein + 1,2-dioctadecanoyl-sn-glycerol 3-phosphate | cytosol | 2.3.1.51 | ERR2221256.contigs.RAST.CDS.3439 | -
Glycerol-3-Phosphate Dehydrogenase (NAD) | Glycerol 3-phosphate + Nicotinamide adenine dinucleotide <-> Dihydroxyacetone phosphate + proton + Nicotinamide adenine dinucleotide - reduced | cytosol | 1.1.1.94 | ERR2221256.contigs.RAST.CDS.1529 | -
Alkaline Phosphatase | Dihydroxyacetone phosphate + Water -> glycerone + hydrogenphosphate | cytosol | 3.1.3.1 | ERR2221256.contigs.RAST.CDS.709 or ERR2221256.contigs.RAST.CDS.1195 | -
glycerol-3-phosphate dehydrogenase (NADP) | Glycerol 3-phosphate + Nicotinamide adenine dinucleotide phosphate -> Dihydroxyacetone phosphate + proton + Nicotinamide adenine dinucleotide phosphate - reduced | cytosol | 1.1.1.94 | ERR2221256.contigs.RAST.CDS.1529 | -
Glycerophosphodiester phosphodiesterase (Glycerophosphoethanolamine) | sn-Glycero-3-phosphoethanolamine + Water -> Ethanolamine + Glycerol 3-phosphate + proton | cytosol | 3.1.4.46 | ERR2221256.contigs.RAST.CDS.3757 | -
Glycerophosphodiester phosphodiesterase (Glycerophosphoglycerol) | Glycerophosphoglycerol + Water -> Glycerol 3-phosphate + Glycerol + proton | cytosol | 3.1.4.46 | ERR2221256.contigs.RAST.CDS.3757 | -
anteisoheptadecanoyl-Diacylglycerol kinase | 1,2-Dianteisoheptadecanoyl-sn-glycerol + ATP -> ADP + proton + 1,2-dianteisoheptadecanoyl-sn-glycerol 3-phosphate (14-methyl-hexadecanoyl, anteiso-C17) | cytosol | 2.7.1.107 | ERR2221256.contigs.RAST.CDS.4249 | -
anteisopentadecanoyl-Diacylglycerol kinase | 1,2-Dianteisopentadecanoyl-sn-glycerol + ATP -> ADP + proton + 1,2-dianteisopentadecanoyl-sn-glycerol 3-phosphate (12-methyl-tetradecanoyl, anteiso-C15) | cytosol | 2.7.1.107 | ERR2221256.contigs.RAST.CDS.4249 | -
isoheptadecanoyl-Diacylglycerol kinase | 1,2-Diisoheptadecanoyl-sn-glycerol + ATP -> ADP + proton + 1,2-diisoheptadecanoyl-sn-glycerol 3-phosphate (15-methyl-hexadecanoyl, iso-C17) | cytosol | 2.7.1.107 | ERR2221256.contigs.RAST.CDS.4249 | -
isohexadecanoyl-Diacylglycerol kinase | 1,2-Diisohexadecanoyl-sn-glycerol + ATP -> ADP + proton + 1,2-diisohexadecanoyl-sn-glycerol 3-phosphate (14-methyl-pentadecanoyl, iso-C16) | cytosol | 2.7.1.107 | ERR2221256.contigs.RAST.CDS.4249 | -
isopentadecanoyl-Diacylglycerol kinase | 1,2-Diisopentadecanoyl-sn-glycerol + ATP -> ADP + proton + 1,2-diisopentadecanoyl-sn-glycerol 3-phosphate (13-methyl-tetradecanoyl, iso-C15) | cytosol | 2.7.1.107 | ERR2221256.contigs.RAST.CDS.4249 | -
isotetradecanoyl-Diacylglycerol kinase | 1,2-Diisotetradecanoyl-sn-glycerol + ATP -> ADP + proton + 1,2-diisotetradecanoyl-sn-glycerol 3-phosphate (12-methyl-tridecanoyl, iso-C14) | cytosol | 2.7.1.107 | ERR2221256.contigs.RAST.CDS.4249 | -